One subsystem of Model Exported from COBRA Toolbox (emilpaulitz/PCM), a genome-scale metabolic model of an organism or community that the file does not name: 3 reactions and 4 genes.

1. L-glutamate:ferredoxin oxidoreductase (transaminating), EC 1.4.7.1
   alpha-Ketoglutarate, 2-Oxoglutarate + Glutamine + 2 H+, proton + 2 Reduced ferredoxin → 2 Glutamate + 2 Oxidized ferredoxin  (chloroplast)
   Genes: ATBla_1_2G40390 or ATBla_1_5G13020 or ATBla_1_5G52220

2. acetyl-CoA:oxaloacetate C-acetyltransferase (thioester-hydrolysing), EC 2.3.3.1, 2.3.3.3, 2.3.3.5, 2.3.3.16
   H2O, water + [FA0705] CoA 2:0 [Acetyl coenzyme A] + Oxaloacetate → CoA + H+, proton + Citrate  (chloroplast)

3. citrate hydro-lyase (cis-aconitate-forming), EC 4.2.1.3
   Citrate ⇌ H2O, water + cis-Aconitate  (chloroplast)
   Genes: ATBla_1_2G13710

Genes: ATBla_1_2G40390, ATBla_1_5G13020, ATBla_1_5G52220, ATBla_1_2G13710

Subsystem: MetaCyc:nitrogen remobilization from senescing leaves